Cardiolipin Biosynthesis CL(10:0/13:0/18:0/a-25:0) (PW178785)

Organism: Homo sapiens
Category: Metabolic

Summary:
Cardiolipin (CL) is an important component of the inner mitochondrial membrane where it constitutes about 20% of the total lipid composition. It is essential for the optimal function of numerous enzymes that are involved in mitochondrial energy metabolism (Wikipedia). Cardiolipin biosynthesis occurs mainly in the mitochondria, but there also exists an alternative synthesis route for CDP-diacylglycerol that takes place in the endoplasmic reticulum. This second route may supplement this pathway. All membrane-localized enzymes are coloured dark green in the image. First, dihydroxyacetone phosphate (or glycerone phosphate) from glycolysis is used by the cytosolic enzyme glycerol-3-phosphate dehydrogenase [NAD(+)] to synthesize sn-glycerol 3-phosphate. Second, the mitochondrial outer membrane enzyme glycerol-3-phosphate acyltransferase esterifies an acyl-group to the sn-1 position of sn-glycerol 3-phosphate to form 1-acyl-sn-glycerol 3-phosphate (lysophosphatidic acid or LPA). Third, the enzyme 1-acyl-sn-glycerol-3-phosphate acyltransferase converts LPA into phosphatidic acid (PA or 1,2-diacyl-sn-glycerol 3-phosphate) by esterifying an acyl-group to the sn-2 position of the glycerol backbone. PA is then transferred to the inner mitochondrial membrane to continue cardiolipin synthesis. Fourth, magnesium-dependent phosphatidate cytidylyltransferase catalyzes the conversion of PA into CDP-diacylglycerol. Fifth, CDP-diacylglycerol--glycerol-3-phosphate 3-phosphatidyltransferase synthesizes phosphatidylglycerophosphate (PGP). Sixth, phosphatidylglycerophosphatase and protein-tyrosine phosphatase dephosphorylates PGP to form phosphatidylglycerol (PG). Last, cardiolipin synthase catalyzes the synthesis of cardiolipin by transferring a phosphatidyl group from a second CDP-diacylglycerol to PG. It requires a divalent metal cation cofactor.

References:
PMID 16678169, PMID 21173190, PMID 22409430, PMID 18238778, PMID 16460752